Path2Models BMID000000142406: D-Alanine metabolism
Organism: Escherichia coli (strain ATCC 33849 / DSM 4235 / NCIB 12045 / K12 / DH1)
2 reactions and 14 genes.
The model assigns no subsystems; reactions are grouped by the KEGG pathway of their KEGG reaction, so a group may be only a fragment of its pathway. Arrows are two-way because the pipeline did not curate directions.

1. D-alanine:D-alanine ligase (ADP-forming) (MNXR614_i), EC 6.3.2.4
   H(+) + D-alanyl-D-alanine + ADP + phosphate ⇌ 2 D-alanine zwitterion + ATP  (intracellular)
   Genes: EcDH1_3227 or EcDH1_3508 or MetaCyc_GJMW_3295_MONOMER or MetaCyc_GJMW_3586_MONOMER

2. alanine racemase (MNXR626_i), EC 5.1.1.1
   D-alanine zwitterion ⇌ L-alanine zwitterion  (intracellular)
   Genes: EcDH1_2458 or EcDH1_3940 or MetaCyc_GJMW_870_MONOMER or MetaCyc_GJMW_995_MONOMER or MetaCyc_GJMW_1544_MONOMER or MetaCyc_GJMW_2069_MONOMER or MetaCyc_GJMW_2373_MONOMER or MetaCyc_GJMW_2507_MONOMER or MetaCyc_GJMW_4026_MONOMER or MetaCyc_GJMW_4149_MONOMER